Bacillus_thermoamylovorans (opencobra/cobratoolbox): Nucleotide interconversion
Organism: Caldibacillus thermoamylovorans
61 reactions and 35 genes.

1. deoxycytidine kinase
   ATP + Deoxycytidine ⇌ H+ + ADP + dCMP  (cytosol)

2. cytidylate kinase (dCMP), EC 2.7.4.13, 2.7.4.14, 2.7.4.25
   ATP + dCMP ⇌ ADP + dCDP  (cytosol)
   Genes: g.239847.CDS.2776

3. nucleoside-diphosphate kinase (ATP:dCDP), EC 2.7.4.6
   ATP + dCDP ⇌ ADP + dCTP  (cytosol)
   Genes: g.239847.CDS.2483

4. adenylate kinase, EC 2.7.4.3
   ATP + AMP ⇌ 2 ADP  (cytosol)
   Genes: g.239847.CDS.17

5. adenylate cyclase, EC 4.6.1.1
   ATP → Diphosphate + 3',5'-cyclic AMP(1-)  (cytosol)
   Genes: g.239847.CDS.1662 or g.239847.CDS.1662

6. ADPribose diphosphatase, EC 3.6.1.13
   H2O + ADPribose → 2 H+ + AMP + alpha-D-Ribose 5-phosphate  (cytosol)
   Genes: g.239847.CDS.2461

7. 3',5'-bisphosphate nucleotidase, EC 3.1.3.7, 3.1.3.97
   H2O + adenosine 3',5'-bismonophosphate(4-) → phosphate + AMP  (cytosol)

8. ATPcytidine 5-phosphotransferase, EC 2.7.1.213, 2.7.1.48
   ATP + Cytidine → H+ + ADP + CMP  (cytosol)
   Genes: g.239847.CDS.2053

9. cytidine kinase (GTP), EC 2.7.1.213, 2.7.1.48
   GTP + Cytidine → H+ + GDP + CMP  (cytosol)
   Genes: g.239847.CDS.2053

10. cytidylate kinase (CMP), EC 2.7.4.14, 2.7.4.25
   ATP + CMP ⇌ ADP + CDP  (cytosol)
   Genes: g.239847.CDS.2776

11. nucleoside-diphosphate kinase (ATP:CDP), EC 2.7.4.6
   ATP + CDP ⇌ ADP + CTP  (cytosol)
   Genes: g.239847.CDS.2483

12. ribonucleoside-triphosphate reductase (CTP), EC 1.17.4.2
   Reduced thioredoxin + CTP → H2O + Oxidized thioredoxin + dCTP  (cytosol)
   Genes: g.239847.CDS.339

13. ribonucleoside-diphosphate reductase (CDP), EC 1.17.4.1
   Reduced thioredoxin + CDP → H2O + Oxidized thioredoxin + dCDP  (cytosol)
   Genes: g.239847.CDS.907 or g.239847.CDS.950

14. deoxyuridine kinase (ATP:Deoxyuridine), EC 2.7.1.145, 2.7.1.21
   ATP + Deoxyuridine → H+ + ADP + dUMP  (cytosol)
   Genes: g.239847.CDS.3519

15. thymidylate synthase, EC 2.1.1.45
   dUMP + 5,10-Methylenetetrahydrofolate → 7,8-Dihydrofolate + dTMP  (cytosol)
   Genes: g.239847.CDS.2745

16. dTMP kinase, EC 2.7.4.12, 2.7.4.13, 2.7.4.9
   ATP + dTMP → ADP + dTDP  (cytosol)
   Genes: g.239847.CDS.1032 or g.239847.CDS.620

17. nucleoside-diphosphate kinase (ATP:dTDP), EC 2.7.4.6
   ATP + dTDP ⇌ ADP + dTTP  (cytosol)
   Genes: g.239847.CDS.2483

18. Nucleoside triphosphate pyrophosphorylase (dttp), EC 3.6.1.19, 3.6.1.9
   H2O + dTTP → H+ + Diphosphate + dTMP  (cytosol)

19. ATP:dUMP phosphotransferase
   ATP + dUMP ⇌ ADP + dUDP  (cytosol)
   Genes: g.239847.CDS.1969

20. Nucleoside-diphosphate kinase (ATP:dUDP), EC 2.7.4.6
   ATP + dUDP ⇌ ADP + dUTP  (cytosol)
   Genes: g.239847.CDS.2483

21. deoxyuridine phosphorylase, EC 2.4.2.1, 2.4.2.2, 2.4.2.3
   phosphate + Deoxyuridine ⇌ 2-Deoxy-D-ribose 1-phosphate + uracil  (cytosol)
   Genes: (g.239847.CDS.925 or g.239847.CDS.341 or g.239847.CDS.2609) or g.239847.CDS.2160

22. nucleoside-diphosphate kinase (ATP:GDP), EC 2.7.4.6
   ATP + GDP ⇌ ADP + GTP  (cytosol)
   Genes: g.239847.CDS.2483

23. nucleoside-diphosphate kinase (ATP:UDP), EC 2.7.4.6
   ATP + UDP ⇌ ADP + UTP  (cytosol)
   Genes: g.239847.CDS.2483

24. CTP synthase (NH3), EC 6.3.4.2
   Ammonium + ATP + UTP → 2 H+ + ADP + phosphate + CTP  (cytosol)
   Genes: g.239847.CDS.3200 or g.239847.CDS.888

25. UTPcytidine 5-phosphotransferase
   UTP + Cytidine → H+ + UDP + CMP  (cytosol)
   Genes: g.239847.CDS.2053

26. ribonucleoside-triphosphate reductase (UTP), EC 1.17.4.2
   Reduced thioredoxin + UTP → H2O + Oxidized thioredoxin + dUTP  (cytosol)
   Genes: g.239847.CDS.339

27. 5'-nucleotidase (AMP), EC 3.1.3.5
   H2O + AMP → phosphate + Adenosine  (cytosol)
   Genes: g.239847.CDS.3591 or g.239847.CDS.3083

28. adenosine kinase, EC 2.7.1.20, 2.7.1.74
   ATP + Adenosine → H+ + ADP + AMP  (cytosol)
   Genes: g.239847.CDS.2403

29. purine-nucleoside phosphorylase (Adenosine), EC 2.4.2.1
   phosphate + Adenosine ⇌ Adenine + alpha-D-Ribose 1-phosphate  (cytosol)
   Genes: g.239847.CDS.925 or g.239847.CDS.341 or g.239847.CDS.2609

30. adenine deaminase, EC 3.5.4.2
   H2O + H+ + Adenine → Ammonium + Hypoxanthine  (cytosol)
   Genes: g.239847.CDS.2590 or g.239847.CDS.262

31. purine-nucleoside phosphorylase (Xanthosine), EC 2.4.2.-, 2.4.2.1
   phosphate + xanthosine ⇌ alpha-D-Ribose 1-phosphate + Xanthine  (cytosol)
   Genes: g.239847.CDS.341 or g.239847.CDS.2609 or g.239847.CDS.925

32. ribonucleoside-diphosphate reductase (ADP), EC 1.17.4.1
   ADP + Reduced thioredoxin → H2O + Oxidized thioredoxin + dADP  (cytosol)
   Genes: g.239847.CDS.907 or g.239847.CDS.950

33. guanylate kinase (GMPdATP), EC 2.7.4.8
   GMP + dATP ⇌ GDP + dADP  (cytosol)
   Genes: g.239847.CDS.1969

34. Nucleoside-diphosphate kinase (ATP:dADP), EC 2.7.4.6
   ATP + dADP ⇌ ADP + dATP  (cytosol)
   Genes: g.239847.CDS.2483

35. ATP:AMP phosphotransferase Purine metabolism EC:2.7.4.11
   ATP + dAMP(2-) ⇌ ADP + dADP  (cytosol)
   Genes: g.239847.CDS.17

36. ribonucleoside-diphosphate reductase (GDP), EC 1.17.4.1
   GDP + Reduced thioredoxin → H2O + Oxidized thioredoxin + dGDP  (cytosol)
   Genes: g.239847.CDS.907 or g.239847.CDS.950

37. deoxyguanylate kinase (dGMP:ATP), EC 2.7.4.12, 2.7.4.13, 2.7.4.8
   ATP + dGMP ⇌ ADP + dGDP  (cytosol)
   Genes: g.239847.CDS.1969 or g.239847.CDS.1969

38. Nucleoside-diphosphate kinase (ATP:dGDP), EC 2.7.4.6
   ATP + dGDP ⇌ ADP + dGTP  (cytosol)
   Genes: g.239847.CDS.2483

39. Nucleoside triphosphate tripolyhydrolase, EC 3.1.5.1
   H2O + dGTP → triphosphate(5-) + Deoxyguanosine  (cytosol)
   Genes: g.239847.CDS.3384

40. ATP:deoxyguanosine 5-phosphotransferase Purine metabolism EC:2.7.1.113
   ATP + Deoxyguanosine → H+ + ADP + dGMP  (cytosol)
   Genes: (g.239847.CDS.445 and g.239847.CDS.445) or g.239847.CDS.445

41. 5'-nucleotidase (dGMP), EC 3.1.3.5, 3.1.3.89
   H2O + dGMP → phosphate + Deoxyguanosine  (cytosol)
   Genes: g.239847.CDS.3083 or g.239847.CDS.3591

42. adenylate kinase (Inorganic triphosphate), EC 2.7.4.3
   AMP + triphosphate(5-) ⇌ ADP + Diphosphate  (cytosol)
   Genes: g.239847.CDS.17

43. ribonucleoside-diphosphate reductase (UDP), EC 1.17.4.1
   Reduced thioredoxin + UDP → H2O + Oxidized thioredoxin + dUDP  (cytosol)
   Genes: g.239847.CDS.907 or g.239847.CDS.950

44. ribonucleoside-triphosphate reductase (ATP), EC 1.17.4.2
   ATP + Reduced thioredoxin → H2O + Oxidized thioredoxin + dATP  (cytosol)
   Genes: g.239847.CDS.339

45. ribonucleoside-triphosphate reductase (GTP), EC 1.17.4.2
   GTP + Reduced thioredoxin → H2O + Oxidized thioredoxin + dGTP  (cytosol)
   Genes: g.239847.CDS.339

46. sulfate adenylyltransferase, EC 2.7.7.4
   H+ + ATP + sulfate → Diphosphate + 5'-adenylyl sulfate(2-)  (cytosol)
   Genes: g.239847.CDS.691

47. adenylyl-sulfate kinase, EC 2.7.1.25
   ATP + 5'-adenylyl sulfate(2-) → H+ + ADP + (2R,3S,4R,5R)-5-(6-amino-9H-purin-9-yl)-4-hydroxy-2-({[(sulfonatooxy)phosphinato]oxy}methyl)oxolan-3-yl phosphate  (cytosol)
   Genes: g.239847.CDS.415

48. thymidine kinase (ATP:thymidine), EC 2.7.1.145, 2.7.1.21
   ATP + Thymidine → H+ + ADP + dTMP  (cytosol)
   Genes: g.239847.CDS.3519

49. UMP kinase, EC 2.7.4.14, 2.7.4.22, 2.7.4.4
   ATP + UMP ⇌ ADP + UDP  (cytosol)
   Genes: g.239847.CDS.17 or g.239847.CDS.1969

50. adenylosuccinate synthase, EC 6.3.4.4
   GTP + L-aspartate(1-) + IMP → 2 H+ + phosphate + GDP + N6-(1,2-Dicarboxyethyl)-AMP  (cytosol)
   Genes: g.239847.CDS.3077

51. ITPcytidine 5-phosphotransferase
   Cytidine + ITP(3-) → H+ + CMP + IDP(3-)  (cytosol)
   Genes: g.239847.CDS.2776

52. nucleoside-diphosphate kinase (ATP:IDP), EC 2.7.4.6
   ATP + IDP(3-) ⇌ ADP + ITP(3-)  (cytosol)
   Genes: g.239847.CDS.2483

53. deoxyadenosine kinase, EC 2.7.1.145, 2.7.1.74, 2.7.1.76
   ATP + 2-deoxyadenosine → H+ + ADP + dAMP(2-)  (cytosol)
   Genes: g.239847.CDS.445 and g.239847.CDS.445

54. 5'-nucleotidase (dAMP), EC 3.1.3.5, 3.1.3.89
   H2O + dAMP(2-) → phosphate + 2-deoxyadenosine  (cytosol)
   Genes: g.239847.CDS.3083 or g.239847.CDS.3591

55. guanylate kinase (GMP:ATP), EC 2.7.4.8
   ATP + GMP ⇌ ADP + GDP  (cytosol)
   Genes: g.239847.CDS.1969 or g.239847.CDS.1969

56. GMP reductase, EC 1.7.1.7
   2 H+ + NADPH + GMP → Ammonium + NADP+ + IMP  (cytosol)
   Genes: g.239847.CDS.1828

57. IMP dehydrogenase, EC 1.1.1.205
   H2O + NAD+ + IMP → H+ + NADH + Xanthosine 5'-phosphate  (cytosol)
   Genes: g.239847.CDS.991 or g.239847.CDS.1859

58. GMP synthase, EC 6.3.5.2
   H2O + ATP + L-glutamine + Xanthosine 5'-phosphate → 2 H+ + L-glutamate(1-) + AMP + Diphosphate + GMP  (cytosol)
   Genes: g.239847.CDS.338

59. 5'-nucleotidase (GMP), EC 3.1.3.5
   H2O + GMP → phosphate + Guanosine  (cytosol)
   Genes: g.239847.CDS.3083 or g.239847.CDS.3591

60. Guanosine aminohydrolase EC:3.5.4.15
   H2O + H+ + Guanosine ⇌ Ammonium + xanthosine  (cytosol)
   Genes: g.239847.CDS.2029

61. 5'-nucleotidase (XMP), EC 3.1.3.5
   H2O + Xanthosine 5'-phosphate → phosphate + xanthosine  (cytosol)
   Genes: g.239847.CDS.3083 or g.239847.CDS.3591